One subsystem of bin_101 (hariszaf/microbetag), a genome-scale metabolic model of an organism or community that the file does not name: 5 reactions and 1 gene.
The model file names no subsystems; reactions are grouped by the subsystem or pathway that their identifiers have in BiGG, VMH, KEGG or MetaCyc, so a group may be only a fragment of its pathway.

1. 4 hydroxyphenylacetate 3 monooxygenase FADH2, EC 1.14.14.9
   4-Hydroxyphenylacetate + FADH2 + O2 -> 3-4-Dihydroxyphenylacetate + FAD + H2O  (cytosol)

2. 3 4 dihydroxyphenylacetate 2 3 dioxygenase, EC 1.13.11.15
   3-4-Dihydroxyphenylacetate + O2 -> 2-Hydroxy-5-carboxymethylmuconate-Semialdehyde + H+  (cytosol)

3. 4 carboxy 2 hydroxymuconate 6 semialdehyde dehydrogenase, EC 1.1.1.312, 1.2.1.60
   2-Hydroxy-5-carboxymethylmuconate-Semialdehyde + H2O + NAD+ -> 5-Carboxymethyl-2-hydroxymuconate + 2 H+ + NADH  (cytosol)

4. 5 carboxymethyl 2 hydroxymuconate delta isomerase, EC 5.3.3.10
   5-Carboxymethyl-2-hydroxymuconate -> 5-Carboxy-2-oxohept-3-enedioate  (cytosol)

5. 5 carboxy 2 oxohept 3 enedioate decarboxylation
   5-Carboxy-2-oxohept-3-enedioate + H+ -> 2-Hydroxyhepta-2-4-dienedioate + CO2  (cytosol)
   Genes: bin_101_peg_1205

Subsystem: 4 hydroxyphenylacetate catabolism